Gut microbiome atlas model msp_0555: Aminoacyl-tRNA biosynthesis
Organism: [Subdoligranulum] sp. CAG:314 & CIM:MAG 76 (metagenomic species pangenome msp_0555)
18 reactions.
The model file names no subsystems; reactions are grouped by the subsystem or pathway that their identifiers have in BiGG, VMH, KEGG or MetaCyc, so a group may be only a fragment of its pathway.

reaction | equation | compartment | EC | gene rule | PMID
L-Tyrosine:tRNA(Tyr) ligase (AMP-forming) | ATP + H+ + L-Tyrosine + tRNA(Tyr) -> PPi + AMP + L-Tyrosyl-tRNA(Tyr) | cytosol | 6.1.1.1 | - | -
L-Alanine:tRNA(Ala) ligase (AMP-forming) | ATP + L-Alanine + H+ + tRNA(Ala) -> PPi + AMP + L-Alanyl-tRNA | cytosol | 6.1.1.7 | - | -
L-Arginine:tRNA(Arg) ligase (AMP-forming) | ATP + L-Arginine + H+ + tRNA(Arg) -> PPi + AMP + L-Arginyl-tRNA | cytosol | 6.1.1.19 | - | -
L-Asparagine:tRNA(Asn) ligase (AMP-forming) | ATP + H+ + L-Asparagine + tRNA(Asn) -> PPi + AMP + Asn-tRNA(Asn) | cytosol | 6.1.1.22 | - | -
L-Cysteine:tRNA(Cys) ligase (AMP-forming) | ATP + H+ + L-Cysteine + tRNA(Cys) -> PPi + AMP + L-Cysteinyl-tRNA(Cys) | cytosol | 6.1.1.16 | - | -
L-Glutamine:tRNA(Gln) ligase (AMP-forming) | ATP + L-Glutamine + H+ + tRNA(Gln) -> PPi + AMP + Gln-tRNA(Gln) | cytosol | 6.1.1.18 | - | -
Glycine:tRNA(Gly) ligase (AMP-forming) | ATP + Glycine + H+ + tRNA(Gly) -> PPi + AMP + Glycyl-tRNA(Gly) | cytosol | 6.1.1.14 | - | -
L-Histidine:tRNA(His) ligase (AMP-forming) | ATP + H+ + L-Histidine + tRNA(His) -> PPi + AMP + L-Histidyl-tRNA(His) | cytosol | 6.1.1.21 | - | -
L-Isoleucine:tRNA(Ile) ligase (AMP-forming) | ATP + H+ + L-Isoleucine + tRNA(Ile) -> PPi + AMP + L-Isoleucyl-tRNA(Ile) | cytosol | 6.1.1.5 | - | -
L-Leucine:tRNA(Leu) ligase (AMP-forming) | ATP + H+ + L-Leucine + tRNA(Leu) -> PPi + AMP + L-Leucyl-tRNA | cytosol | 6.1.1.4 | - | -
L-Methionine:tRNAMet ligase (AMP-forming) | ATP + L-Methionine + H+ + tRNA(Met) -> PPi + AMP + L-Methionyl-tRNA | cytosol | 6.1.1.10 | - | -
L-Phenylalanine:tRNA(Ala) ligase (AMP-forming) | ATP + L-Phenylalanine + H+ + tRNA(Phe) -> PPi + AMP + L-Phenylalanyl-tRNA(Phe) | cytosol | 6.1.1.20 | - | -
L-Proline:tRNA(Pro) ligase (AMP-forming) | ATP + H+ + L-Proline + tRNA(Pro) -> PPi + AMP + L-Prolyl-tRNA(Pro) | cytosol | 6.1.1.15 | - | -
L-Serine:tRNA(Ser) ligase (AMP-forming) | ATP + L-Serine + tRNA(Ser) -> PPi + AMP + L-Seryl-tRNA(Ser) | cytosol | 6.1.1.11 | - | -
L-Threonine:tRNA(Thr) ligase (AMP-forming) | ATP + L-Threonine + tRNA(Thr) -> PPi + AMP + L-Threonyl-tRNA(Thr) | cytosol | 6.1.1.3 | - | -
L-Tryptophan -tRNA(Trp) ligase (AMP-forming) | ATP + L-Tryptophan + H+ + tRNA(Trp) -> PPi + AMP + L-Tryptophanyl-tRNA(Trp) | cytosol | 6.1.1.2 | - | -
L-Valine:tRNAVal ligase (AMP-forming) | ATP + H+ + L-Valine + tRNA(Val) -> PPi + AMP + L-Valyl-tRNA(Val) | cytosol | 6.1.1.9 | - | -
L-Aspartate:tRNA(Asp) ligase (AMP-forming) | ATP + L-Aspartate + H+ + tRNA(Asp) -> PPi + AMP + L-Aspartyl-tRNA(Asp) | cytosol | 6.1.1.12, 6.1.1.23 | - | -